Reactions with no subsystem in an organism or community that the file does not name (part 46 of 64)
Subsystem of carveme_com (YunliEricHsieh/IMIC), a genome-scale metabolic model of an organism or community that the file does not name. It holds 20797 reactions and 10497 genes.

reaction | equation | compartment | EC | gene rule | PMID
MNXR100784_c2 | MNXM337 → MNXM799 | cytosol_2 | - | HLX44_RS11485 | -
MNXR191964_c2 | H2O + MNXM799 → MNXM23 + MNXM1107702 | cytosol_2 | - | - | -
MNXR100784_c2_r | MNXM799 → MNXM337 | cytosol_2 | - | HLX44_RS18855 | -
MNXR188549_c2 | H2O + MNXM1103428 → MNXM1 + MNXM11 + MNXM1101868 | cytosol_2 | - | HLX44_RS05125 and HLX44_RS05130 | -
MNXR184967_c2 | H2O + MNXM1106000 → 2 MNXM1137670 | cytosol_2 | - | HLX44_RS06040 or HLX44_RS12125 | -
MNXR188539_c2 | H2O + MNXM1103718 → MNXM9 + MNXM1 + MNXM1102191 | cytosol_2 | - | HLX44_RS15065 or HLX44_RS18280 | -
MNXR188545_c2 | H2O + MNXM1103718 → MNXM1 + MNXM11 + MNXM1103302 | cytosol_2 | - | HLX44_RS18280 | -
MNXR146346_c2 | MNXM741334 + MNXM1103718 → H2O + MNXM729076 + MNXM360 | cytosol_2 | - | HLX44_RS02325 or HLX44_RS09835 or (HLX44_RS02325 and HLX44_RS09835) | -
MNXR96940_c2_r | MNXM1104173 → MNXM2290 | cytosol_2 | - | HLX44_RS12195 | -
MNXR96940_c2 | MNXM2290 → MNXM1104173 | cytosol_2 | - | HLX44_RS12195 | -
MNXR105373_c2_r | H2O + MNXM1104173 → MNXM1104726 | cytosol_2 | - | HLX44_RS12195 | -
MNXR99130_c2 | H2O + MNXM2290 → MNXM727276 + MNXM1 + MNXM1107981 | cytosol_2 | - | HLX44_RS02980 | -
MNXR153436_c2_r | H2O + MNXM1104631 → MNXM1104681 | cytosol_2 | - | HLX44_RS14625 or HLX44_RS14975 | -
MNXR188547_c2 | H2O + MNXM1101474 → MNXM1 + MNXM11 + MNXM1104823 | cytosol_2 | - | (HLX44_RS05115 and HLX44_RS05120) or (HLX44_RS16595 and HLX44_RS16355 and HLX44_RS16350) or (HLX44_RS16590 and HLX44_RS16585 and HLX44_RS16580) | -
MNXR146350_c2 | MNXM741334 + MNXM1101474 → H2O + MNXM729076 + MNXM452 | cytosol_2 | - | HLX44_RS02325 or HLX44_RS09835 or (HLX44_RS02325 and HLX44_RS09835) | -
MNXR145590_c2 | MNXM741334 + MNXM1106045 → H2O + MNXM729076 + MNXM738804 | cytosol_2 | - | HLX44_RS00720 | -
MNXR151715_c2 | MNXM741334 + MNXM2245 → H2O + MNXM729076 + MNXM738804 | cytosol_2 | - | HLX44_RS00720 | -
MNXR153432_c2_r | H2O + MNXM1106007 → MNXM1104724 | cytosol_2 | - | HLX44_RS12195 | -
MNXR146294_c2 | MNXM731817 → MNXM123 + MNXM1108056 | cytosol_2 | - | HLX44_RS03055 or HLX44_RS04925 or (HLX44_RS06560 and HLX44_RS11330) or (HLX44_RS09860 and HLX44_RS18630) or (HLX44_RS09945 and HLX44_RS09935 and HLX44_RS09940 and HLX44_RS09950) | -
MNXR192414_c2 | MNXM1108056 → H2O + MNXM6359 | cytosol_2 | - | HLX44_RS11550 or HLX44_RS19040 or HLX44_RS21325 | -
MNXR191123_c2 | MNXM89661 → MNXM25 + MNXM69 | cytosol_2 | - | HLX44_RS09360 | -
MNXR191571_c2_r | MNXM89661 → MNXM1107753 | cytosol_2 | - | - | -
MNXR95564_c2 | MNXM89949 + MNXM91047 → MNXM740692 + MNXM90510 | cytosol_2 | - | HLX44_RS10325 | -
MNXR99859_c2 | MNXM89949 + MNXM66 → MNXM740692 + MNXM91047 | cytosol_2 | - | HLX44_RS01310 | -
MNXR99879_c2 | MNXM12236 + MNXM66 → MNXM77 + MNXM12233 | cytosol_2 | - | HLX44_RS12645 | -
MNXR99894_c2 | H2O + MNXM66 → MNXM9 + MNXM89612 | cytosol_2 | - | HLX44_RS02940 or HLX44_RS14595 | -
MNXR188649_c2 | MNXM4507 + MNXM66 → MNXM1 + MNXM1103302 + MNXM5266 | cytosol_2 | - | - | -
MNXR102590_c2 | MNXM736328 + MNXM66 → MNXM1 + MNXM1103302 + MNXM5272 | cytosol_2 | - | - | -
MNXR147976_c2_r | H2O + MNXM1104270 → MNXM162788 | cytosol_2 | - | HLX44_RS05955 | -
MNXR147976_c2 | MNXM162788 → H2O + MNXM1104270 | cytosol_2 | - | HLX44_RS08980 (can also be spontaneous) | -
MNXR189010_c2_r | MNXM1104270 → MNXM2159 | cytosol_2 | - | HLX44_RS10875 or HLX44_RS14610 or HLX44_RS15125 | -
MNXR189010_c2 | MNXM2159 → MNXM1104270 | cytosol_2 | - | HLX44_RS10875 or HLX44_RS14610 or HLX44_RS15125 | -
MNXR118585_c2 | H2O + MNXM162788 → MNXM727276 + MNXM1 + MNXM1104965 | cytosol_2 | - | HLX44_RS17210 | -
MNXR103156_c2 | MNXM1489 → MNXM1455 | cytosol_2 | - | HLX44_RS13580 | -
MNXR104255_c2 | MNXM727501 + 2 MNXM146231 → 4 MNXM1 + MNXM270 + 2 MNXM145924 + 2 MNXM726711 | cytosol_2 | - | HLX44_RS19435 | -
MNXR97358_c2 | MNXM734 → H2O + MNXM732866 | cytosol_2 | - | HLX44_RS00825 | -
MNXR195383_c2 | MNXM664 → MNXM1137654 | cytosol_2 | - | - | -
MNXR102247_c2 | H2O + MNXM829 → MNXM1 + MNXM716 | cytosol_2 | - | HLX44_RS01985 or HLX44_RS03035 or HLX44_RS14585 | -
MNXR148516_c2 | MNXM727527 → H2O + MNXM1212 | cytosol_2 | - | HLX44_RS15020 and HLX44_RS15015 and HLX44_RS15010 | -
MNXR115959_c2 | H2O + MNXM1103344 + MNXM249 → MNXM11 + MNXM1107744 | cytosol_2 | - | HLX44_RS09250 or HLX44_RS14325 or HLX44_RS19985 | -
MNXR153437_c2_r | H2O + MNXM739105 → MNXM1104711 | cytosol_2 | - | HLX44_RS12195 or HLX44_RS14625 or HLX44_RS14975 | -
Alcohol dehydrogenase  forward rxn  ethanol   acetaldehyde | Ethanol + Pyrroloquinoline-quinone → Acetaldehyde + Reduced pyrroloquinoline-quinone | extracellular space | - | HLX46_RS03685 or HLX46_RS09100 | -
MNXR95731_e8 | Ethanol + Pyrroloquinoline-quinone → Acetaldehyde + Reduced pyrroloquinoline-quinone | extracellular space | - | HLX50_05870 or HLX50_11265 | -
MNXR157856_e8 | H+ + Pyrroloquinoline-quinone + MNXM1093065 → Reduced pyrroloquinoline-quinone + MNXM734590 | extracellular space | - | none (spontaneous) | -
MNXR160494_e8 | H+ + Pyrroloquinoline-quinone + MNXM1093929 → Reduced pyrroloquinoline-quinone + MNXM473 | extracellular space | - | HLX50_07905 or HLX50_09220 or HLX50_19615 | -
MNXR95731_e10 | Ethanol + Pyrroloquinoline-quinone → Acetaldehyde + Reduced pyrroloquinoline-quinone | extracellular space | - | HLX51_03360 or HLX51_03970 or HLX51_06035 or HLX51_09130 or HLX51_09150 or HLX51_15030 | -
MNXR160493_e6 | Pyrroloquinoline-quinone + H2O + MNXM660 → Ammonium + Reduced pyrroloquinoline-quinone + MNXM473 | extracellular space | - | - | -
MNXR160493_e12 | Pyrroloquinoline-quinone + H2O + MNXM660 → Ammonium + Reduced pyrroloquinoline-quinone + MNXM473 | extracellular space | - | HLV32_RS00605 or HLV32_RS01365 or HLV32_RS05095 or HLV32_RS07595 | -
MNXR160493_e13 | Pyrroloquinoline-quinone + H2O + MNXM660 → Ammonium + Reduced pyrroloquinoline-quinone + MNXM473 | extracellular space | - | - | -
MNXR95731_e5 | Ethanol + Pyrroloquinoline-quinone → Acetaldehyde + Reduced pyrroloquinoline-quinone | extracellular space | - | HLX47_RS07655 | -
MNXR95731_e14 | Ethanol + Pyrroloquinoline-quinone → Acetaldehyde + Reduced pyrroloquinoline-quinone | extracellular space | - | HLV39_RS05430 or HLV39_RS13930 or HLV39_RS13935 | -
MNXR160493_e9 | Pyrroloquinoline-quinone + H2O + MNXM660 → Ammonium + Reduced pyrroloquinoline-quinone + MNXM473 | extracellular space | - | HLX52_00165 | -
MNXR95731_e3 | Ethanol + Pyrroloquinoline-quinone → Acetaldehyde + Reduced pyrroloquinoline-quinone | extracellular space | - | HLX45_02140 | -
MNXR95731_e1 | Ethanol + Pyrroloquinoline-quinone → Acetaldehyde + Reduced pyrroloquinoline-quinone | extracellular space | - | HLX43_05085 | -
Ferroxidase | 4 H+ + 4 Fe2+ + O2 → 4 Iron (Fe3+) + 2 H2O | extracellular space | - | HLX46_RS06655 | -
Staphyloferrin A Mediated Iron Acquisition | Staphyloferrin A + Fe2+ → Iron bound extracellular staphyloferrin A | extracellular space | - | HLX46_RS11045 | -
Staphyloferrin A Mediated Iron Acquisition | Iron bound extracellular staphyloferrin A → Staphyloferrin A + Fe2+ | extracellular space | - | HLX46_RS05035 | -
MNXR162682_e8 | Staphyloferrin A + Fe2+ → Iron bound extracellular staphyloferrin A | extracellular space | - | HLX50_21180 | -
MNXR162682_e8_r | Iron bound extracellular staphyloferrin A → Staphyloferrin A + Fe2+ | extracellular space | - | HLX50_09710 | -
MNXR162682_e11 | Staphyloferrin A + Fe2+ → Iron bound extracellular staphyloferrin A | extracellular space | - | - | -
MNXR162682_e11_r | Iron bound extracellular staphyloferrin A → Staphyloferrin A + Fe2+ | extracellular space | - | HRD57_11030 | -
MNXR162682_e10 | Staphyloferrin A + Fe2+ → Iron bound extracellular staphyloferrin A | extracellular space | - | HLX51_03650 and HLX51_05590 and HLX51_11545 | -
MNXR162682_e10_r | Iron bound extracellular staphyloferrin A → Staphyloferrin A + Fe2+ | extracellular space | - | HLX51_03650 and HLX51_05590 and HLX51_11545 | -
MNXR162682_e6 | Staphyloferrin A + Fe2+ → Iron bound extracellular staphyloferrin A | extracellular space | - | HLX48_RS00500 | -
MNXR162682_e6_r | Iron bound extracellular staphyloferrin A → Staphyloferrin A + Fe2+ | extracellular space | - | HLX48_RS00500 | -
MNXR162682_e12 | Staphyloferrin A + Fe2+ → Iron bound extracellular staphyloferrin A | extracellular space | - | HLV32_RS02170 or HLV32_RS05230 or HLV32_RS12120 | -
MNXR162682_e12_r | Iron bound extracellular staphyloferrin A → Staphyloferrin A + Fe2+ | extracellular space | - | HLV32_RS03405 or HLV32_RS03445 or HLV32_RS04565 | -
MNXR162682_e7 | Staphyloferrin A + Fe2+ → Iron bound extracellular staphyloferrin A | extracellular space | - | HLX49_RS00115 or HLX49_RS01520 | -
MNXR162682_e7_r | Iron bound extracellular staphyloferrin A → Staphyloferrin A + Fe2+ | extracellular space | - | none (spontaneous) | -
MNXR162682_e2 | Staphyloferrin A + Fe2+ → Iron bound extracellular staphyloferrin A | extracellular space | - | HLX44_RS12445 | -
MNXR162682_e2_r | Iron bound extracellular staphyloferrin A → Staphyloferrin A + Fe2+ | extracellular space | - | HLX44_RS07700 and HLX44_RS07705 | -
MNXR162682_e5 | Staphyloferrin A + Fe2+ → Iron bound extracellular staphyloferrin A | extracellular space | - | HLX47_RS03990 | -
MNXR162682_e5_r | Iron bound extracellular staphyloferrin A → Staphyloferrin A + Fe2+ | extracellular space | - | HLX47_RS02225 | -
MNXR162682_e14 | Staphyloferrin A + Fe2+ → Iron bound extracellular staphyloferrin A | extracellular space | - | HLV39_RS08820 | -
MNXR162682_e14_r | Iron bound extracellular staphyloferrin A → Staphyloferrin A + Fe2+ | extracellular space | - | HLV39_RS08820 | -
MNXR162682_e3 | Staphyloferrin A + Fe2+ → Iron bound extracellular staphyloferrin A | extracellular space | - | HLX45_15850 | -
MNXR162682_e3_r | Iron bound extracellular staphyloferrin A → Staphyloferrin A + Fe2+ | extracellular space | - | none (spontaneous) | -
MNXR162682_e1 | Staphyloferrin A + Fe2+ → Iron bound extracellular staphyloferrin A | extracellular space | - | HLX43_06995 | -
MNXR162682_e1_r | Iron bound extracellular staphyloferrin A → Staphyloferrin A + Fe2+ | extracellular space | - | HLX43_05950 or HLX43_07910 | -
Staphyloferrin B Mediated Iron Acquisition | Staphyloferrin B + Fe2+ → Iron bound extracellular staphyloferrin B | extracellular space | - | HLX46_RS03735 or HLX46_RS03775 or HLX46_RS13525 | -
Staphyloferrin B Mediated Iron Acquisition | Iron bound extracellular staphyloferrin B → Staphyloferrin B + Fe2+ | extracellular space | - | - | -
MNXR162686_e8 | Staphyloferrin B + Fe2+ → Iron bound extracellular staphyloferrin B | extracellular space | - | HLX50_11820 | -
MNXR162686_e8_r | Iron bound extracellular staphyloferrin B → Staphyloferrin B + Fe2+ | extracellular space | - | HLX50_09710 or (HLX50_20955 and HLX50_20960) | -
MNXR162686_e11 | Staphyloferrin B + Fe2+ → Iron bound extracellular staphyloferrin B | extracellular space | - | HRD57_08820 or HRD57_07890 | -
MNXR162686_e11_r | Iron bound extracellular staphyloferrin B → Staphyloferrin B + Fe2+ | extracellular space | - | HRD57_02925 | -
MNXR162686_e10 | Staphyloferrin B + Fe2+ → Iron bound extracellular staphyloferrin B | extracellular space | - | HLX51_02375 | -
MNXR162686_e10_r | Iron bound extracellular staphyloferrin B → Staphyloferrin B + Fe2+ | extracellular space | - | - | -
MNXR162686_e6 | Staphyloferrin B + Fe2+ → Iron bound extracellular staphyloferrin B | extracellular space | - | HLX48_RS05830 | -
MNXR162686_e6_r | Iron bound extracellular staphyloferrin B → Staphyloferrin B + Fe2+ | extracellular space | - | HLX48_RS01130 | -
MNXR162686_e12 | Staphyloferrin B + Fe2+ → Iron bound extracellular staphyloferrin B | extracellular space | - | HLV32_RS03345 | -
MNXR162686_e12_r | Iron bound extracellular staphyloferrin B → Staphyloferrin B + Fe2+ | extracellular space | - | HLV32_RS04460 or HLV32_RS04635 | -
MNXR162686_e7 | Staphyloferrin B + Fe2+ → Iron bound extracellular staphyloferrin B | extracellular space | - | - | -
MNXR162686_e7_r | Iron bound extracellular staphyloferrin B → Staphyloferrin B + Fe2+ | extracellular space | - | HLX49_RS09535 | -
MNXR162686_e2 | Staphyloferrin B + Fe2+ → Iron bound extracellular staphyloferrin B | extracellular space | - | HLX44_RS02700 or HLX44_RS07955 or HLX44_RS09270 or HLX44_RS18130 | -
MNXR162686_e2_r | Iron bound extracellular staphyloferrin B → Staphyloferrin B + Fe2+ | extracellular space | - | HLX44_RS03370 or HLX44_RS03375 | -
MNXR162686_e5 | Staphyloferrin B + Fe2+ → Iron bound extracellular staphyloferrin B | extracellular space | - | - | -
MNXR162686_e5_r | Iron bound extracellular staphyloferrin B → Staphyloferrin B + Fe2+ | extracellular space | - | HLX47_RS07905 | -
MNXR162686_e14 | Staphyloferrin B + Fe2+ → Iron bound extracellular staphyloferrin B | extracellular space | - | HLV39_RS12495 | -
MNXR162686_e14_r | Iron bound extracellular staphyloferrin B → Staphyloferrin B + Fe2+ | extracellular space | - | HLV39_RS08530 | -
MNXR162686_e3 | Staphyloferrin B + Fe2+ → Iron bound extracellular staphyloferrin B | extracellular space | - | HLX45_07510 | -
MNXR162686_e3_r | Iron bound extracellular staphyloferrin B → Staphyloferrin B + Fe2+ | extracellular space | - | HLX45_13915 | -
MNXR162686_e1 | Staphyloferrin B + Fe2+ → Iron bound extracellular staphyloferrin B | extracellular space | - | HLX43_00890 or HLX43_03495 or HLX43_12835 | -
MNXR162686_e1_r | Iron bound extracellular staphyloferrin B → Staphyloferrin B + Fe2+ | extracellular space | - | - | -
MNXR99561_e8 | 4 H+ + 4 Fe2+ + O2 → 4 Iron (Fe3+) + 2 H2O | extracellular space | - | HLX50_04690 | -
MNXR99561_e11 | 4 H+ + 4 Fe2+ + O2 → 4 Iron (Fe3+) + 2 H2O | extracellular space | - | none (spontaneous) | -
MNXR99561_e6 | 4 H+ + 4 Fe2+ + O2 → 4 Iron (Fe3+) + 2 H2O | extracellular space | - | none (spontaneous) | -
MNXR99561_e7 | 4 H+ + 4 Fe2+ + O2 → 4 Iron (Fe3+) + 2 H2O | extracellular space | - | HLX49_RS12025 | -
MNXR99561_e2 | 4 H+ + 4 Fe2+ + O2 → 4 Iron (Fe3+) + 2 H2O | extracellular space | - | HLX44_RS16525 | -
MNXR99561_e13 | 4 H+ + 4 Fe2+ + O2 → 4 Iron (Fe3+) + 2 H2O | extracellular space | - | none (spontaneous) | -
MNXR99561_e14 | 4 H+ + 4 Fe2+ + O2 → 4 Iron (Fe3+) + 2 H2O | extracellular space | - | - | -
MNXR99561_e9 | 4 H+ + 4 Fe2+ + O2 → 4 Iron (Fe3+) + 2 H2O | extracellular space | - | HLX52_12415 | -
MNXR99561_e1 | 4 H+ + 4 Fe2+ + O2 → 4 Iron (Fe3+) + 2 H2O | extracellular space | - | HLX43_08880 or HLX43_13900 | -
MNXR162428_e7 | MNXM1094076 → Pyoverdine P putida specific | extracellular space | - | - | -
MNXR162428_e2 | MNXM1094076 → Pyoverdine P putida specific | extracellular space | - | - | -
MNXR188834_c8 | H2O + MNXM1104119 → MNXM1105760 + MNXM733066 | cytosol_8 | - | - | -
MNXR192384_e8 | Trehalose + H2O → 2 D-Glucose | extracellular space | - | HLX50_19700 | -
MNXR146667_e8 | H2O + MNXM1137672 → H+ + Phosphate + MNXM733031 | extracellular space | - | HLX50_07980 or HLX50_20130 | -
MNXR154116_c11 | H2O + MNXM728642 → 2 MNXM1 + MNXM1105858 + MNXM1137670 | cytosol_11 | - | HRD57_06440 and HRD57_06445 | -
MNXR95153_c11 | MNXM733515 → MNXM1093344 | cytosol_11 | - | HRD57_04360 or HRD57_01350 | -
MNXR190490_c11 | H2O + MNXM2806 → MNXM1105858 + MNXM376 | cytosol_11 | - | HRD57_01960 | -
MNXR109344_c11 | H2O + MNXM2806 → MNXM1105856 + MNXM376 | cytosol_11 | - | - | -
MNXR152897_c11 | H2O + MNXM739017 → MNXM59271 + MNXM3060 | cytosol_11 | - | HRD57_01900 | -
MNXR190619_c11 | H2O + MNXM3060 → MNXM1105935 + MNXM90585 | cytosol_11 | - | HRD57_01900 | -
MNXR192670_c11 | H2O + MNXM59271 → MNXM1105731 + MNXM1107671 | cytosol_11 | - | HRD57_11220 | -
MNXR191128_c11 | H2O + MNXM1107671 → MNXM3630 + MNXM529 | cytosol_11 | - | HRD57_08485 or HRD57_01645 or HRD57_04965 or (HRD57_04960 and HRD57_08490) | -
MNXR95690_c11 | MNXM3630 → MNXM4026 | cytosol_11 | - | HRD57_03905 | -
MNXR101011_c11 | H2O + MNXM4026 → MNXM1105732 + MNXM741173 | cytosol_11 | - | HRD57_00510 | -
MNXR95690_c11_r | MNXM4026 → MNXM3630 | cytosol_11 | - | HRD57_10040 | -
MNXR152899_c11 | H2O + MNXM739017 → MNXM1105731 + MNXM63489 | cytosol_11 | - | HRD57_01900 | -
MNXR152895_c11 | H2O + MNXM63489 → MNXM1105935 + MNXM734072 | cytosol_11 | - | - | -
MNXR152961_c11 | H2O + MNXM734072 → MNXM1107671 + MNXM90585 | cytosol_11 | - | none (spontaneous) | -
MNXR152901_c11 | H2O + MNXM739017 → MNXM1105935 + MNXM737948 | cytosol_11 | - | - | -
MNXR152965_c11 | H2O + MNXM737948 → MNXM1105731 + MNXM734072 | cytosol_11 | - | HRD57_09565 | -
MNXR95815_c11 | H2O + MNXM4428 → MNXM729302 + MNXM26 | cytosol_11 | - | HRD57_13005 | -
MNXR137142_c11 | H2O + MNXM8670 → MNXM1 + MNXM29 + MNXM114 | cytosol_11 | - | HRD57_04125 | -
MNXR154648_c11 | H2O + MNXM1094047 → MNXM741173 + MNXM114 + MNXM1107769 | cytosol_11 | - | HRD57_05060 | -
MNXR154649_c11 | H2O + MNXM1093318 → MNXM1106164 + MNXM741173 + MNXM29 | cytosol_11 | - | HRD57_01655 or HRD57_01660 or HRD57_01745 or HRD57_06075 or HRD57_05315 or (HRD57_01665 and HRD57_05315) | -
MNXR154650_c11 | H2O + MNXM1093069 → 2 MNXM29 + MNXM37 | cytosol_11 | - | HRD57_01560 | -
MNXR154651_c11 | H2O + MNXM1094117 → MNXM737787 + MNXM741173 + MNXM29 | cytosol_11 | - | HRD57_10840 | -
MNXR151645_c11 | H2O + MNXM733261 → MNXM1 + MNXM1170 | cytosol_11 | - | - | -
MNXR151156_c11 | H2O + MNXM1107797 → MNXM1105858 + MNXM1137670 | cytosol_11 | - | - | -
MNXR152136_e11 | H2O + MNXM730508 → D-Glucose + MNXM729800 | extracellular space | - | HRD57_05615 | -
MNXR96248_e11 | H2O + MNXM10816 → D-Glucose + MNXM729800 | extracellular space | - | - | -
MNXR96704_c11 | H2O + MNXM1547 → MNXM1 + MNXM90 + MNXM58 | cytosol_11 | - | none (spontaneous) | -
MNXR96799_c11 | MNXM11903 → MNXM1 + MNXM8372 + MNXM726712 | cytosol_11 | - | HRD57_01655 or HRD57_01660 or HRD57_01745 or HRD57_05315 or (HRD57_08140 and HRD57_01665) | -
MNXR151670_e11 | Thiosulfate + Hydrogen cyanide → H+ + Thiocyanate + Sulfite | extracellular space | - | - | -
MNXR190984_c11 | H2O + MNXM1104283 → MNXM1 + MNXM314 + MNXM727276 | cytosol_11 | - | none (spontaneous) | -
MNXR99130_c11 | H2O + MNXM2290 → MNXM1 + MNXM1107981 + MNXM727276 | cytosol_11 | - | HRD57_01225 or HRD57_01745 or HRD57_04210 or HRD57_04215 or HRD57_09055 or HRD57_04220 or (HRD57_01745 and HRD57_04210) or (HRD57_01745 and HRD57_04220) or (HRD57_04210 and HRD57_04215) or (HRD57_04210 and HRD57_04220) or (HRD57_04215 and HRD57_04220) or (HRD57_01745 and HRD57_04210 and HRD57_04220) or (HRD57_04210 and HRD57_04215 and HRD57_04220) | -
MNXR190986_c11 | H2O + MNXM1106160 → MNXM1 + MNXM108 + MNXM727276 | cytosol_11 | - | HRD57_04210 or HRD57_04215 or HRD57_09045 or (HRD57_04210 and HRD57_04215) | -
MNXR151192_c11 | H2O + MNXM1106135 → MNXM1 + MNXM1107900 + MNXM727276 | cytosol_11 | - | HRD57_01815 | -
MNXR153570_c11 | H2O + MNXM725918 → MNXM1105858 + MNXM1105810 | cytosol_11 | - | HRD57_12995 | -
MNXR99615_c11 | H2O + MNXM1231 → MNXM729302 + MNXM39 | cytosol_11 | - | HRD57_08530 | -
MNXR99957_c11 | MNXM1734 → H2O + MNXM1627 | cytosol_11 | - | HRD57_06200 or HRD57_11020 | -
MNXR153745_c11 | MNXM112 → MNXM1108175 | cytosol_11 | - | HRD57_12055 | -
MNXR145021_c11 | MNXM738130 → MNXM8348 | cytosol_11 | - | HRD57_09565 | -
MNXR145114_c11 | H2O + MNXM1106082 → MNXM1 + MNXM218 + MNXM66 | cytosol_11 | - | HRD57_05040 | -
MNXR100413_c11 | H2O + MNXM1106891 → MNXM1 + MNXM89612 + MNXM66 | cytosol_11 | - | HRD57_02915 | -
MNXR145403_e11 | Lactose + H2O → D-Galactose + D-Glucose | extracellular space | - | HRD57_01645 | -
MNXR145536_c11 | H2O + MNXM734566 → MNXM732052 + MNXM1105857 | cytosol_11 | - | HRD57_00145 | -
MNXR145560_e11 | Two linked disacharide pentapeptide murein units (uncrosslinked, middle of chain) → D-Alanine + Two disacharide linked murein units, pentapeptide crosslinked tetrapeptide (A2pm->D-ala) (middle of chain) | extracellular space | - | HRD57_01390 | -
MNXR152188_e11 | Two linked disacharide pentapeptide murein units (uncrosslinked, middle of chain) → D-Alanyl-D-alanine + Two disacharide linked murein units, pentapeptide corsslinked tripeptide (A2pm->A2pm) (middle of chain) | extracellular space | - | HRD57_08820 or HRD57_01330 or HRD57_03085 or HRD57_06740 | -
MNXR152190_e11 | MNXM740231 → 2 D-Alanine + MNXM87121 | extracellular space | - | HRD57_08820 or HRD57_01330 or HRD57_03085 or (HRD57_08820 and HRD57_03085) | -
MNXR145562_e11 | Two linked disacharide pentapeptide murein units (uncrosslinked, middle of chain) + H2O → D-Alanine + MNXM738657 | extracellular space | - | HRD57_01330 or HRD57_06740 | -
MNXR145628_c11 | 2 H2O + MNXM737241 → 2 MNXM1137670 | cytosol_11 | - | HRD57_10520 or HRD57_02955 | -
MNXR102543_c11 | H2O + MNXM2074 → MNXM9 + MNXM222 | cytosol_11 | - | HRD57_01655 or HRD57_01660 or HRD57_01745 or HRD57_05315 | -
MNXR102560_e11 | Phosphatidylglycerophosphate (didodecanoyl, n-C12:0) + H2O → Phosphatidylglycerol (didodecanoyl, n-C12:0) + Phosphate | extracellular space | - | - | -
MNXR102561_e11 | Phosphatidylglycerophosphate (ditetradecanoyl, n-C14:0) + H2O → Phosphatidylglycerol (ditetradecanoyl, n-C14:0) + Phosphate | extracellular space | - | - | -
MNXR102562_e11 | H2O + MNXM5271 → Phosphatidylglycerol (ditetradec-7-enoyl, n-C14:1) + Phosphate | extracellular space | - | - | -
MNXR145980_e11 | Phosphatidylglycerophosphate (dihexadecanoyl, n-C16:0) + H2O → Phosphatidylglycerol (dihexadecanoyl, n-C16:0) + Phosphate | extracellular space | - | - | -
MNXR145982_e11 | Phosphatidylglycerophosphate (dihexadec-9-enoyl, n-C16:1) + H2O → Phosphatidylglycerol (dihexadec-9-enoyl, n-C16:1) + Phosphate | extracellular space | - | HRD57_07460 | -
MNXR145984_e11 | Phosphatidylglycerophosphate (dioctadecanoyl, n-C18:0) + H2O → Phosphatidylglycerol (dioctadecanoyl, n-C18:0) + Phosphate | extracellular space | - | HRD57_11380 | -
MNXR102567_e11 | Phosphatidylglycerophosphate (dioctadec-11-enoyl, n-C18:1) + H2O → Phosphatidylglycerol (dioctadec-11-enoyl, n-C18:1) + Phosphate | extracellular space | - | HRD57_00860 or HRD57_12085 | -
MNXR102974_e11 | Phosphatidylethanolamine (didodecanoyl, n-C12:0) + H2O → H+ + 2-Acyl-sn-glycero-3-phosphoethanolamine (n-C12:0) + Dodecanoate (n-C12:0) | extracellular space | - | HRD57_08030 or HRD57_08025 | -
MNXR102976_e11 | Phosphatidylethanolamine (ditetradec-7-enoyl, n-C14:1) + H2O → H+ + Tetradecenoate (n-C14:1) + 2-Acyl-sn-glycero-3-phosphoethanolamine (n-C14:1) | extracellular space | - | HRD57_08030 | -
MNXR102978_e11 | Phosphatidylethanolamine (dihexadec-9enoyl, n-C16:1) + H2O → H+ + Hexadecenoate (n-C16:1) + 2-Acyl-sn-glycero-3-phosphoethanolamine (n-C16:1) | extracellular space | - | HRD57_05815 | -
MNXR146220_c11 | H2O + MNXM1108339 → MNXM1108175 + MNXM1104180 | cytosol_11 | - | HRD57_09110 | -
MNXR189862_c11 | H2O + MNXM1104180 → MNXM1137670 + MNXM1105810 | cytosol_11 | - | HRD57_11560 | -
MNXR143330_c11 | H2O + MNXM1108339 → MNXM1105810 + MNXM1103964 | cytosol_11 | - | HRD57_04635 or HRD57_11850 or HRD57_09340 | -
MNXR151690_c11 | H2O + MNXM1103964 → MNXM1137670 + MNXM1108175 | cytosol_11 | - | HRD57_12055 | -
MNXR143330_e11 | Raffinose + H2O → Melibiose + D-Fructose | extracellular space | - | - | -
MNXR146667_e11 | H2O + MNXM1137672 → H+ + Phosphate + MNXM733031 | extracellular space | - | HRD57_00800 and HRD57_10060 | -
MNXR192670_c10 | H2O + MNXM59271 → MNXM1107671 + MNXM1105731 | cytosol_10 | - | HLX51_07680 | -
MNXR95529_c10 | H2O + MNXM328 → MNXM729302 + MNXM1243 | cytosol_10 | - | HLX51_08915 | -
MNXR95769_c10 | H2O + MNXM738834 → MNXM1 + MNXM584 | cytosol_10 | - | - | -
MNXR104901_c10 | H2O + MNXM730135 → MNXM1 + MNXM1104899 + MNXM962 | cytosol_10 | - | HLX51_00785 | -
MNXR137142_c10 | H2O + MNXM8670 → MNXM1 + MNXM114 + MNXM29 | cytosol_10 | - | - | -
MNXR154649_c10 | H2O + MNXM1093318 → MNXM741173 + MNXM29 + MNXM1106164 | cytosol_10 | - | - | -
MNXR154650_c10 | H2O + MNXM1093069 → MNXM37 + 2 MNXM29 | cytosol_10 | - | - | -
MNXR154651_c10 | H2O + MNXM1094117 → MNXM741173 + MNXM29 + MNXM737787 | cytosol_10 | - | - | -
MNXR154660_c10 | H2O + MNXM1092541 → MNXM1105732 + MNXM1107769 | cytosol_10 | - | HLX51_10900 | -
MNXR154661_c10 | H2O + MNXM1092542 → MNXM1105732 + MNXM1106762 | cytosol_10 | - | HLX51_10900 | -
MNXR154662_c10 | H2O + MNXM1092543 → MNXM1105732 + MNXM142 | cytosol_10 | - | HLX51_10900 | -
MNXR154663_c10 | H2O + MNXM1092544 → MNXM1105732 + MNXM741553 | cytosol_10 | - | HLX51_10900 or HLX51_12170 or (HLX51_10805 and HLX51_10900 and HLX51_13125) | -
MNXR95828_c10 | H2O + MNXM683 → MNXM738068 + MNXM29 | cytosol_10 | - | HLX51_10900 | -
MNXR154664_c10 | H2O + MNXM1093067 → MNXM37 + MNXM29 | cytosol_10 | - | HLX51_10900 | -
MNXR154665_c10 | H2O + MNXM1093068 → MNXM741173 + MNXM29 | cytosol_10 | - | HLX51_10900 | -
MNXR154666_c10 | H2O + MNXM1093070 → MNXM29 + MNXM738804 | cytosol_10 | - | HLX51_10900 | -
MNXR154667_c10 | H2O + MNXM1093071 → MNXM29 + MNXM737787 | cytosol_10 | - | HLX51_10900 | -
MNXR154668_c10 | H2O + MNXM1093180 → MNXM29 + MNXM1107769 | cytosol_10 | - | HLX51_10900 | -
MNXR154669_c10 | H2O + MNXM1093181 → 2 MNXM1107769 | cytosol_10 | - | HLX51_10900 | -
MNXR152982_c10 | H2O + MNXM739962 → MNXM114 + MNXM29 | cytosol_10 | - | HLX51_00325 | -
MNXR138148_c10 | MNXM1020 + 2 MNXM1107418 → MNXM124865 + MNXM304 | cytosol_10 | - | HLX51_05820 | -
MNXR96455_e10 | 2 Hydrogen peroxide → O2 + 2 H2O | extracellular space | - | - | -
MNXR96704_c10 | H2O + MNXM1547 → MNXM1 + MNXM90 + MNXM58 | cytosol_10 | - | HLX51_08630 or HLX51_12100 | -
MNXR96799_c10 | MNXM11903 → MNXM1 + MNXM8372 + MNXM726712 | cytosol_10 | - | HLX51_10095 | -
MNXR107056_c10 | H2O + MNXM728947 → MNXM117 + MNXM300 | cytosol_10 | - | HLX51_06950 | -
MNXR190982_c10 | H2O + MNXM1104435 → MNXM1 + MNXM402 + MNXM727276 | cytosol_10 | - | HLX51_03320 or HLX51_12115 | -
MNXR190988_c10 | H2O + MNXM1104352 → MNXM1 + MNXM236 + MNXM727276 | cytosol_10 | - | HLX51_12115 | -
MNXR190994_c10 | H2O + MNXM1093479 → MNXM1 + MNXM727276 + MNXM750 | cytosol_10 | - | HLX51_09190 | -
MNXR100345_c10 | H2O + MNXM727715 → 2 MNXM29 | cytosol_10 | - | HLX51_02845 | -
MNXR152180_c10 | H2O + MNXM739788 → MNXM29 + MNXM741664 | cytosol_10 | - | (HLX51_05805 and HLX51_08565 and HLX51_08570 and HLX51_08580) or (HLX51_05795 and HLX51_05805 and HLX51_08565 and HLX51_08570 and HLX51_08580) or (HLX51_05805 and HLX51_08550 and HLX51_08565 and HLX51_08570 and HLX51_08580) | -
MNXR145114_c10 | H2O + MNXM1106082 → MNXM1 + MNXM66 + MNXM218 | cytosol_10 | - | HLX51_04555 | -
MNXR100136_e10 | Reduced glutathione + H2O → Cys Gly + L-Glutamate | extracellular space | - | HLX51_12950 | -
MNXR145403_e10 | Lactose + H2O → D-Galactose + D-Glucose | extracellular space | - | - | -
MNXR101011_c10 | H2O + MNXM4026 → MNXM1105732 + MNXM741173 | cytosol_10 | - | HLX51_02785 or HLX51_03970 or HLX51_09130 or HLX51_13210 | -
MNXR101162_c10 | H2O + MNXM5461 → 2 MNXM1 + MNXM402 + MNXM66 | cytosol_10 | - | HLX51_00250 | -
MNXR101164_c10 | H2O + MNXM5490 → 2 MNXM1 + MNXM1107981 + MNXM66 | cytosol_10 | - | HLX51_00250 | -
MNXR101166_c10 | H2O + MNXM5464 → 2 MNXM1 + MNXM1107900 + MNXM66 | cytosol_10 | - | HLX51_12260 | -
MNXR145560_e10 | Two linked disacharide pentapeptide murein units (uncrosslinked, middle of chain) → D-Alanine + Two disacharide linked murein units, pentapeptide crosslinked tetrapeptide (A2pm->D-ala) (middle of chain) | extracellular space | - | HLX51_02150 or HLX51_06380 or HLX51_10390 | -
MNXR152188_e10 | Two linked disacharide pentapeptide murein units (uncrosslinked, middle of chain) → D-Alanyl-D-alanine + Two disacharide linked murein units, pentapeptide corsslinked tripeptide (A2pm->A2pm) (middle of chain) | extracellular space | - | HLX51_02150 or HLX51_06380 or HLX51_10390 | -
MNXR152190_e10 | MNXM740231 → 2 D-Alanine + MNXM87121 | extracellular space | - | - | -
MNXR145207_c10 | H2O + MNXM726951 → MNXM1107769 + MNXM144 | cytosol_10 | - | HLX51_12280 | -
MNXR102560_e10 | Phosphatidylglycerophosphate (didodecanoyl, n-C12:0) + H2O → Phosphatidylglycerol (didodecanoyl, n-C12:0) + Phosphate | extracellular space | - | - | -
MNXR102561_e10 | Phosphatidylglycerophosphate (ditetradecanoyl, n-C14:0) + H2O → Phosphatidylglycerol (ditetradecanoyl, n-C14:0) + Phosphate | extracellular space | - | - | -
MNXR102562_e10 | H2O + MNXM5271 → Phosphatidylglycerol (ditetradec-7-enoyl, n-C14:1) + Phosphate | extracellular space | - | HLX51_13620 | -
MNXR145980_e10 | Phosphatidylglycerophosphate (dihexadecanoyl, n-C16:0) + H2O → Phosphatidylglycerol (dihexadecanoyl, n-C16:0) + Phosphate | extracellular space | - | - | -
MNXR145982_e10 | Phosphatidylglycerophosphate (dihexadec-9-enoyl, n-C16:1) + H2O → Phosphatidylglycerol (dihexadec-9-enoyl, n-C16:1) + Phosphate | extracellular space | - | - | -
MNXR102974_e10 | Phosphatidylethanolamine (didodecanoyl, n-C12:0) + H2O → H+ + 2-Acyl-sn-glycero-3-phosphoethanolamine (n-C12:0) + Dodecanoate (n-C12:0) | extracellular space | - | - | -
MNXR102975_e10 | H2O + MNXM733473 → H+ + MNXM34809 + MNXM314 | extracellular space | - | - | -
MNXR102976_e10 | Phosphatidylethanolamine (ditetradec-7-enoyl, n-C14:1) + H2O → H+ + Tetradecenoate (n-C14:1) + 2-Acyl-sn-glycero-3-phosphoethanolamine (n-C14:1) | extracellular space | - | - | -
MNXR102977_e10 | H2O + MNXM32178 → H+ + MNXM34810 + MNXM108 | extracellular space | - | - | -
MNXR102978_e10 | Phosphatidylethanolamine (dihexadec-9enoyl, n-C16:1) + H2O → H+ + Hexadecenoate (n-C16:1) + 2-Acyl-sn-glycero-3-phosphoethanolamine (n-C16:1) | extracellular space | - | - | -
MNXR146078_e10 | H2O + MNXM733922 → H+ + MNXM34811 + MNXM236 | extracellular space | - | - | -
MNXR102980_e10 | H2O + MNXM2150 → H+ + MNXM3449 + MNXM1107708 | extracellular space | - | - | -
MNXR95153_c6 | MNXM733515 → MNXM1093344 | cytosol_6 | - | HLX48_RS13420 | -
MNXR188425_c6 | H2O + MNXM1093344 → MNXM1137670 + MNXM1104039 | cytosol_6 | - | HLX48_RS10100 | -
MNXR188423_c6 | H2O + MNXM1104039 → MNXM1137670 + MNXM1104617 | cytosol_6 | - | HLX48_RS10100 | -
MNXR188421_c6 | H2O + MNXM1104617 → MNXM1137670 + MNXM1104527 | cytosol_6 | - | HLX48_RS10100 | -
MNXR183534_c6 | H2O + MNXM1104527 → MNXM1137670 + MNXM1106000 | cytosol_6 | - | HLX48_RS10100 | -
MNXR184967_c6 | H2O + MNXM1106000 → 2 MNXM1137670 | cytosol_6 | - | HLX48_RS00245 and HLX48_RS06435 and HLX48_RS10755 | -
MNXR145720_c6_r | MNXM1106000 → MNXM1106022 | cytosol_6 | - | - | -
MNXR145720_c6 | MNXM1106022 → MNXM1106000 | cytosol_6 | - | HLX48_RS08885 | -
MNXR152897_c6 | H2O + MNXM739017 → MNXM59271 + MNXM3060 | cytosol_6 | - | HLX48_RS10195 | -
MNXR190619_c6 | H2O + MNXM3060 → MNXM1105935 + MNXM90585 | cytosol_6 | - | HLX48_RS08785 | -
MNXR192670_c6 | H2O + MNXM59271 → MNXM1107671 + MNXM1105731 | cytosol_6 | - | HLX48_RS08600 | -
MNXR152899_c6 | H2O + MNXM739017 → MNXM1105731 + MNXM63489 | cytosol_6 | - | HLX48_RS08600 | -
MNXR192674_c6 | H2O + MNXM63489 → MNXM1107671 + MNXM3060 | cytosol_6 | - | HLX48_RS10195 | -
MNXR152895_c6 | H2O + MNXM63489 → MNXM1105935 + MNXM734072 | cytosol_6 | - | HLX48_RS08785 | -
MNXR152961_c6 | H2O + MNXM734072 → MNXM1107671 + MNXM90585 | cytosol_6 | - | HLX48_RS03485 | -
MNXR152901_c6 | H2O + MNXM739017 → MNXM1105935 + MNXM737948 | cytosol_6 | - | HLX48_RS08785 | -
MNXR152963_c6 | H2O + MNXM737948 → MNXM59271 + MNXM90585 | cytosol_6 | - | HLX48_RS11615 | -
MNXR152965_c6 | H2O + MNXM737948 → MNXM1105731 + MNXM734072 | cytosol_6 | - | - | -
MNXR137142_c6 | H2O + MNXM8670 → MNXM1 + MNXM29 + MNXM114 | cytosol_6 | - | HLX48_RS10760 | -
MNXR154649_c6 | H2O + MNXM1093318 → MNXM29 + MNXM741173 + MNXM1106164 | cytosol_6 | - | HLX48_RS10760 | -
MNXR154650_c6 | H2O + MNXM1093069 → 2 MNXM29 + MNXM37 | cytosol_6 | - | HLX48_RS10760 | -
MNXR154651_c6 | H2O + MNXM1094117 → MNXM29 + MNXM741173 + MNXM737787 | cytosol_6 | - | HLX48_RS10760 | -
MNXR154660_c6 | H2O + MNXM1092541 → MNXM1105732 + MNXM1107769 | cytosol_6 | - | HLX48_RS10255 or HLX48_RS11205 | -
MNXR154661_c6 | H2O + MNXM1092542 → MNXM1105732 + MNXM1106762 | cytosol_6 | - | HLX48_RS10255 or HLX48_RS11205 | -
MNXR154662_c6 | H2O + MNXM1092543 → MNXM1105732 + MNXM142 | cytosol_6 | - | HLX48_RS10255 or HLX48_RS11205 | -
MNXR154663_c6 | H2O + MNXM1092544 → MNXM1105732 + MNXM741553 | cytosol_6 | - | HLX48_RS03870 or HLX48_RS10255 or HLX48_RS10760 or HLX48_RS11130 or HLX48_RS11205 or HLX48_RS13090 | -
MNXR154664_c6 | H2O + MNXM1093067 → MNXM29 + MNXM37 | cytosol_6 | - | HLX48_RS10255 or HLX48_RS11205 | -
MNXR154665_c6 | H2O + MNXM1093068 → MNXM29 + MNXM741173 | cytosol_6 | - | HLX48_RS10255 or HLX48_RS11205 | -
MNXR154666_c6 | H2O + MNXM1093070 → MNXM29 + MNXM738804 | cytosol_6 | - | HLX48_RS10255 or HLX48_RS11205 | -
MNXR154667_c6 | H2O + MNXM1093071 → MNXM29 + MNXM737787 | cytosol_6 | - | HLX48_RS10255 or HLX48_RS11205 | -
MNXR154668_c6 | H2O + MNXM1093180 → MNXM29 + MNXM1107769 | cytosol_6 | - | HLX48_RS10255 or HLX48_RS11205 | -
MNXR154669_c6 | H2O + MNXM1093181 → 2 MNXM1107769 | cytosol_6 | - | HLX48_RS03870 or HLX48_RS10255 or HLX48_RS11205 | -
MNXR152982_c6 | H2O + MNXM739962 → MNXM29 + MNXM114 | cytosol_6 | - | HLX48_RS09495 | -
MNXR95940_e6 | H+ + L-Arginine → CO2 + MNXM328 | extracellular space | - | HLX48_RS06960 | -
MNXR96455_e6 | 2 Hydrogen peroxide → O2 + 2 H2O | extracellular space | - | HLX48_RS07570 | -
MNXR96799_c6 | MNXM11903 → MNXM1 + MNXM8372 + MNXM726712 | cytosol_6 | - | - | -
MNXR107056_c6 | H2O + MNXM728947 → MNXM117 + MNXM300 | cytosol_6 | - | - | -
MNXR151670_c6 | MNXM1094289 + MNXM727657 → MNXM1 + MNXM726339 + MNXM1094288 | cytosol_6 | - | HLX48_RS03215 | -
MNXR190194_c6 | H2O + MNXM726813 → MNXM1105935 + MNXM1105999 | cytosol_6 | - | HLX48_RS00085 | -
MNXR156131_c6 | H2O + MNXM1101175 → MNXM1092492 | cytosol_6 | - | HLX48_RS13490 and HLX48_RS13495 and HLX48_RS13500 and HLX48_RS13505 | -
MNXR154161_c6 | H2O + MNXM1092492 → MNXM1 + MNXM26 + MNXM840 | cytosol_6 | - | HLX48_RS12895 | -
MNXR153570_c6 | H2O + MNXM725918 → MNXM1105810 + MNXM1105858 | cytosol_6 | - | HLX48_RS10045 or HLX48_RS10105 | -
MNXR99852_c6 | H2O + MNXM2527 → MNXM9 + MNXM89612 | cytosol_6 | - | HLX48_RS00385 or HLX48_RS03455 | -
MNXR99957_c6 | MNXM1734 → H2O + MNXM1627 | cytosol_6 | - | - | -
MNXR100030_e6 | L-Glutamine + H2O → Ammonium + L-Glutamate | extracellular space | - | HLX48_RS11860 | -
MNXR100345_c6 | H2O + MNXM727715 → 2 MNXM29 | cytosol_6 | - | HLX48_RS09935 | -
MNXR152180_c6 | H2O + MNXM739788 → MNXM29 + MNXM741664 | cytosol_6 | - | HLX48_RS07500 and HLX48_RS07505 and HLX48_RS07515 | -
MNXR100410_c6 | H2O + MNXM367 → MNXM1 + MNXM66 + MNXM90 | cytosol_6 | - | HLX48_RS04855 or HLX48_RS12770 | -
MNXR100410_e6 | H2O + MNXM367 → H+ + Glycerol 3-phosphate + Choline | extracellular space | - | HLX48_RS04855 or HLX48_RS12770 | -
MNXR145114_c6 | H2O + MNXM1106082 → MNXM1 + MNXM66 + MNXM218 | cytosol_6 | - | HLX48_RS04855 or HLX48_RS12770 | -
MNXR145117_c6 | H2O + MNXM741693 → MNXM1 + MNXM737787 + MNXM66 | cytosol_6 | - | HLX48_RS04855 or HLX48_RS12770 | -
MNXR145117_e6 | H2O + MNXM741693 → H+ + Glycerol 3-phosphate + L-Serine | extracellular space | - | HLX48_RS04855 or HLX48_RS12770 | -
MNXR100413_c6 | H2O + MNXM1106891 → MNXM1 + MNXM89612 + MNXM66 | cytosol_6 | - | HLX48_RS04855 or HLX48_RS12770 | -
MNXR189644_c6 | H2O + MNXM1517 → MNXM1 + MNXM66 + MNXM1105941 | cytosol_6 | - | HLX48_RS04455 | -
MNXR100446_e6 | 2 Reduced glutathione + Hydrogen peroxide → 2 H2O + MNXM729383 | extracellular space | - | HLX48_RS14635 | -
MNXR100136_e6 | Reduced glutathione + H2O → Cys Gly + L-Glutamate | extracellular space | - | HLX48_RS07380 and HLX48_RS07385 | -
MNXR101011_c6 | H2O + MNXM4026 → MNXM741173 + MNXM1105732 | cytosol_6 | - | HLX48_RS06075 | -
MNXR145560_e6 | Two linked disacharide pentapeptide murein units (uncrosslinked, middle of chain) → D-Alanine + Two disacharide linked murein units, pentapeptide crosslinked tetrapeptide (A2pm->D-ala) (middle of chain) | extracellular space | - | HLX48_RS01240 or HLX48_RS06365 or HLX48_RS10895 | -
MNXR152188_e6 | Two linked disacharide pentapeptide murein units (uncrosslinked, middle of chain) → D-Alanyl-D-alanine + Two disacharide linked murein units, pentapeptide corsslinked tripeptide (A2pm->A2pm) (middle of chain) | extracellular space | - | HLX48_RS01240 or HLX48_RS04925 | -
MNXR152190_e6 | MNXM740231 → 2 D-Alanine + MNXM87121 | extracellular space | - | HLX48_RS06310 or HLX48_RS08920 or HLX48_RS12645 | -
MNXR145562_e6 | Two linked disacharide pentapeptide murein units (uncrosslinked, middle of chain) + H2O → D-Alanine + MNXM738657 | extracellular space | - | HLX48_RS06310 or HLX48_RS08920 or HLX48_RS12645 | -
MNXR152206_e6 | Two linked disacharide pentapeptide murein units (uncrosslinked, middle of chain) + H2O → D-Alanyl-D-alanine + Two linked disacharide pentapeptide and tripeptide murein units (uncrosslinked, middle of chain) | extracellular space | - | HLX48_RS06365 or HLX48_RS10895 | -
MNXR145626_c6 | H2O + MNXM1104130 → MNXM1093344 + MNXM1137670 | cytosol_6 | - | HLX48_RS10100 | -
MNXR145628_c6 | 2 H2O + MNXM737241 → 2 MNXM1137670 | cytosol_6 | - | HLX48_RS00400 or HLX48_RS03640 or HLX48_RS06460 or HLX48_RS09540 or HLX48_RS14130 | -
MNXR145207_c6 | H2O + MNXM726951 → MNXM1107769 + MNXM144 | cytosol_6 | - | HLX48_RS07985 | -
MNXR102461_e6 | O2 + H2O + MNXM660 → Ammonium + Hydrogen peroxide + MNXM473 | extracellular space | - | HLX48_RS14355 | -
MNXR102560_e6 | Phosphatidylglycerophosphate (didodecanoyl, n-C12:0) + H2O → Phosphatidylglycerol (didodecanoyl, n-C12:0) + Phosphate | extracellular space | - | HLX48_RS08475 or HLX48_RS10685 | -
MNXR102561_e6 | Phosphatidylglycerophosphate (ditetradecanoyl, n-C14:0) + H2O → Phosphatidylglycerol (ditetradecanoyl, n-C14:0) + Phosphate | extracellular space | - | HLX48_RS08475 or HLX48_RS10685 | -
MNXR102562_e6 | H2O + MNXM5271 → Phosphatidylglycerol (ditetradec-7-enoyl, n-C14:1) + Phosphate | extracellular space | - | HLX48_RS08475 or HLX48_RS10685 | -
MNXR145980_e6 | Phosphatidylglycerophosphate (dihexadecanoyl, n-C16:0) + H2O → Phosphatidylglycerol (dihexadecanoyl, n-C16:0) + Phosphate | extracellular space | - | HLX48_RS08475 or HLX48_RS10685 | -
MNXR145982_e6 | Phosphatidylglycerophosphate (dihexadec-9-enoyl, n-C16:1) + H2O → Phosphatidylglycerol (dihexadec-9-enoyl, n-C16:1) + Phosphate | extracellular space | - | HLX48_RS08475 or HLX48_RS10685 | -